NT5020 (franciscozorrilla/melanie_screen_GEMs): Methionine Metabolism
Organism: an organism or community that the file does not name
17 reactions and 11 genes.
The model file names no subsystems; reactions are grouped by the subsystem or pathway that their identifiers have in BiGG, VMH, KEGG or MetaCyc, so a group may be only a fragment of its pathway.

reaction | equation | compartment | EC | gene rule | PMID
Homoserine O trans acetylase | Acetyl-CoA + L-Homoserine ⇌ CoA + O Acetyl L homoserine | cytosol | 2.3.1.31 | NC_014371_1_182 | -
O acetylhomoserine  thiol  lyase | Hydrogen sulfide + O Acetyl L homoserine → Acetate + H+ + L-Homocysteine | cytosol | 2.5.1.49 | NC_014370_1_1002 or NC_014370_1_1359 | -
Methionine synthase | 5-Methyltetrahydrofolate + L-Homocysteine → H+ + L-Methionine + 5,6,7,8-Tetrahydrofolate | cytosol | 2.1.1.13 | NC_014371_1_383 | -
Methionine adenosyltransferase | ATP + H2O + L-Methionine → S-Adenosyl-L-methionine + Phosphate + Diphosphate | cytosol | 2.5.1.6 | NC_014370_1_1340 | -
Cytosine 5 methyltransferase | S-Adenosyl-L-methionine + Cytosine ⇌ S-Adenosyl-L-homocysteine + H+ + 5-Methylcytosine | cytosol | 2.1.1.37 | - | -
S-adenosylhomocysteine nucleosidase | S-Adenosyl-L-homocysteine + H2O → Adenine + S-Ribosyl-L-homocysteine | cytosol | 3.2.2.9 | NC_014371_1_966 | -
S-ribosylhomocysteine cleavage enzyme | S-Ribosyl-L-homocysteine → 4,5-dihydroxy-2,3-pentanedione + L-Homocysteine | cytosol | 4.4.1.21 | NC_014371_1_967 | -
4,5-dihydroxy-2,3-pentanedione cyclization (spontaneous) | 4,5-dihydroxy-2,3-pentanedione → (2R,4S)-2-methyl-2,4-dihydroxydihydrofuran-3-one | cytosol | - | none (spontaneous) | -
(2R,4S)-2-methyl-2,3,3,4-tetrahydroxytetrahydrofuran synthesis (spontaneous) | H2O + (2R,4S)-2-methyl-2,4-dihydroxydihydrofuran-3-one → (2R,4S)-2-methyl-2,3,3,4-tetrahydroxytetrahydrofuran | cytosol | - | none (spontaneous) | -
METS | 5-Methyltetrahydrofolate + L-Homocysteine → L-Methionine + 5,6,7,8-Tetrahydrofolate | cytosol | 2.1.1.13 | NC_014371_1_383 | -
Methionine oxidation (spontaneous) | Hydrogen peroxide + L-Methionine → H2O + L-Methionine Sulfoxide | cytosol | - | none (spontaneous) | -
L-methionine-S-oxide reductase | L-Methionine Sulfoxide + Reduced thioredoxin → H2O + L-Methionine + Oxidized thioredoxin | cytosol | 1.8.4.14 | NC_014370_1_455 or NC_014370_1_809 or NC_014371_1_220 | -
Methionine oxidation 2 (spontaneous) | Hydrogen peroxide + L-Methionine → H2O + L-methionine-R-sulfoxide | cytosol | - | none (spontaneous) | -
L-methionine-R-sulfoxide reductase | L-methionine-R-sulfoxide + Reduced thioredoxin → H2O + L-Methionine + Oxidized thioredoxin | cytosol | 1.8.4.14 | NC_014370_1_455 or NC_014370_1_809 or NC_014371_1_220 | -
Homoserine O-succinyltransferase | L-Homoserine + Succinyl-CoA → CoA + O-Succinyl-L-homoserine | cytosol | 2.3.1.46 | NC_014371_1_182 | -
O-succinylhomoserine lyase (L-cysteine) | L-Cysteine + O-Succinyl-L-homoserine → L-Cystathionine + H+ + Succinate | cytosol | 2.5.1.48 | - | -
Cystathionine b-lyase | L-Cystathionine + H2O → L-Homocysteine + Ammonium + Pyruvate | cytosol | 4.4.1.8 | NC_014370_1_1001 | -

Genes: NC_014371_1_966, NC_014370_1_1002, NC_014370_1_1359, NC_014370_1_1001, NC_014371_1_182, NC_014370_1_1340, NC_014371_1_383, NC_014370_1_455, NC_014370_1_809, NC_014371_1_220, NC_014371_1_967